Fructose and mannose metabolism in Acinetobacter baumannii ACICU
Subsystem of AGORA2 Acinetobacter baumannii ACICU, a genome-scale metabolic model of Acinetobacter baumannii ACICU, version 2.01. It holds 3 reactions and 4 genes.

reaction | equation | compartment | EC | gene rule | PMID
FBA2: D-Fructose 1-Phosphate D-Glyceraldehyde-3-Phosphate-Lyase | D-Fructose 1-phosphate ⇌ Dihydroxyacetone phosphate + D-Glyceraldehyde | cytosol | 4.1.2.13 | ACICU_RS08050 | -
PMANM: Phosphomannomutase | D-Mannose 1-phosphate ⇌ D-Mannose 6-phosphate | cytosol | 5.4.2.8 | ACICU_RS00500 or ACICU_RS04395 | -
MAN6PI: Mannose-6-Phosphate Isomerase | D-Mannose 6-phosphate ⇌ D-Fructose 6-phosphate | cytosol | 5.3.1.8 | ACICU_RS04775 | -

Genes: ACICU_RS08050, ACICU_RS04775, ACICU_RS00500, ACICU_RS04395